Pseudomonas_putida_KT2440_SEED_model (Fxe/biomodels): Limonene and pinene degradation
Organism: Pseudomonas putida KT2440
4 reactions and 6 genes.
The model file names no subsystems; reactions are grouped by the subsystem or pathway that their identifiers have in BiGG, VMH, KEGG or MetaCyc, so a group may be only a fragment of its pathway.

1. trans-2-Methyl-5-isopropylhexa-2,5-dienal dehydrogenase, EC 1.2.1.-
   H2O + NAD + trans-2-Methyl-5-isopropylhexa-2,5-dienal <=> NADH + 2 H+ + trans-2-Methyl-5-isopropylhexa-2,5-dienoic acid  (cytosol_0)
   Genes: NP_744143.1 or NP_744140.1 or PP_1989 or PP_1147

2. cis-2-Methyl-5-isopropylhexa-2,5-dienal dehydrogenase, EC 1.2.1.-
   H2O + NAD + cis-2-Methyl-5-isopropylhexa-2,5-dienal <=> NADH + 2 H+ + cis-2-Methyl-5-isopropylhexa-2,5-dienoic acid  (cytosol_0)
   Genes: PP_1989 or PP_1147 or NP_744140.1 or NP_744143.1

3. 3-Isopropylbut-3-enoyl-CoA thioesterase, EC 3.1.2.-
   H2O + 3-Isopropylbut-3-enoyl-CoA <=> CoA + 2 H+ + 3-Isopropylbut-3-enoic acid  (cytosol_0)
   Genes: PP_1617

4. rxn04238, EC 3.7.1.-
   H2O + 4-Isopropenyl-2-oxy-cyclohexanecarboxyl-CoA <=> H+ + 3-Isopropenylpimelyl-CoA  (cytosol_0)
   Genes: PP_4826

Genes: NP_744143.1, NP_744140.1, PP_1989, PP_1147, PP_1617, PP_4826